One subsystem of Pseudomonas putida KT2440 merged with RP_model_1_4 (brsynth/rptools), a genome-scale metabolic model of Pseudomonas putida KT2440: 3 reactions and 3 genes.

1. RC63EFB16, EC 2.4.2.14
   H2O + L-glutamine + 5-phospho-alpha-D-ribose 1-diphosphate → diphosphate + L-glutamate + 5-phospho-beta-D-ribosylaminium(1-)  (cytoplasm)
   Genes: Q88LD5_PSEPK

2. RB87F9B6, EC 6.3.4.13
   glycine + ATP + 5-phospho-beta-D-ribosylaminium(1-) → H(+) + N(1)-(5-phospho-D-ribosyl)glycinamide(1-) + ADP + phosphate  (cytoplasm)
   Genes: PUR2_PSEPK

3. R8C94D057, EC 2.1.2.-
   ATP + formate + N(1)-(5-phospho-D-ribosyl)glycinamide(1-) → H(+) + N(2)-formyl-N(1)-(5-phospho-D-ribosyl)glycinamide(2-) + ADP + phosphate  (cytoplasm)
   Genes: PURT_PSEPK

Subsystem: metacyc:5-aminoimidazole ribonucleotide biosynthesis II